Transport, ABC system in an organism or community that the file does not name
Subsystem of SRR9205629.asm1 (Gibbons-Lab/2021_microbiome_course_data), a genome-scale metabolic model of an organism or community that the file does not name. It holds 6 reactions and 6 genes.
The model file names no subsystems; reactions are grouped by the subsystem or pathway that their identifiers have in BiGG, VMH, KEGG or MetaCyc, so a group may be only a fragment of its pathway.

- 4-Aminobutanoate [periplasm] + ATP [cytosol] + H2O [cytosol] → 4-Aminobutanoate [cytosol] + ADP [cytosol] + H+ [cytosol] + Phosphate [cytosol]. GABA transport via ABC system  periplasm, encoded by k141_80_182.
- L-alanine-L-glutamate [periplasm] + ATP [cytosol] + H2O [cytosol] → L-alanine-L-glutamate [cytosol] + ADP [cytosol] + H+ [cytosol] + Phosphate [cytosol]. L Alaninylglutamate  LalaLglu  transport via ABC system  periplasm, encoded by k141_83_9.
- ATP [cytosol] + L-Carnosine [periplasm] + H2O [cytosol] → ADP [cytosol] + L-Carnosine [cytosol] + H+ [cytosol] + Phosphate [cytosol]. Carnosine transport via ABC system  periplasm, encoded by k141_83_9.
- ATP [cytosol] + H2O [cytosol] + Phenylacetaldehyde [periplasm] → ADP [cytosol] + H+ [cytosol] + Phenylacetaldehyde [cytosol] + Phosphate [cytosol]. Phenylacetaldehyde transport via ABC system  periplasm, encoded by k141_4_66.
- ATP [cytosol] + H2O [cytosol] + Siroheme [periplasm] → ADP [cytosol] + H+ [cytosol] + Phosphate [cytosol] + Siroheme [cytosol]. Siroheme transport via ABC system  periplasm to cytosol, encoded by k141_72_162 and k141_79_25.
- ATP [cytosol] + H2O [cytosol] + Urea [periplasm] → ADP [cytosol] + H+ [cytosol] + Phosphate [cytosol] + Urea [cytosol]. Urea transport via ABC system (periplasm), encoded by k141_68_184. Rhea 32803, 32804; MetaNetX MNXR105155.

Genes: k141_80_182, k141_83_9, k141_4_66, k141_72_162, k141_79_25, k141_68_184